# Cardiolipin Biosynthesis CL(i-12:0/i-16:0/i-24:0/a-21:0) (SMP0052664, PW053572)

Organism: Homo sapiens
Category: Disease

## Description
Cardiolipin (CL) is an important component of the inner mitochondrial membrane where it constitutes about 20% of the total lipid composition. It is essential for the optimal function of numerous enzymes that are involved in mitochondrial energy metabolism. (Wikipedia) Cardiolipin biosynthesis occurs mainly in the mitochondria, but there also exists an alternative synthesis route for CDP-diacylglycerol that takes place in the endoplasmic reticulum. This second route may supplement this pathway. All membrane-localized enzymes are coloured dark green in the image. First, dihydroxyacetone phosphate (or glycerone phosphate) from glycolysis is used by the cytosolic enzyme glycerol-3-phosphate dehydrogenase [NAD(+)] to synthesize sn-glycerol 3-phosphate. Second, the mitochondrial outer membrane enzyme glycerol-3-phosphate acyltransferase esterifies an acyl-group to the sn-1 position of sn-glycerol 3-phosphate to form 1-acyl-sn-glycerol 3-phosphate (lysophosphatidic acid or LPA). Third, the enzyme 1-acyl-sn-glycerol-3-phosphate acyltransferase converts LPA into phosphatidic acid (PA or 1,2-diacyl-sn-glycerol 3-phosphate) by esterifying an acyl-group to the sn-2 position of the glycerol backbone. PA is then transferred to the inner mitochondrial membrane to continue cardiolipin synthesis. Fourth, magnesium-dependent phosphatidate cytidylyltransferase catalyzes the conversion of PA into CDP-diacylglycerol. Fifth, CDP-diacylglycerol--glycerol-3-phosphate 3-phosphatidyltransferase synthesizes phosphatidylglycerophosphate (PGP). Sixth, phosphatidylglycerophosphatase and protein-tyrosine phosphatase dephosphorylates PGP to form phosphatidylglycerol (PG). Last, cardiolipin synthase catalyzes the synthesis of cardiolipin by transferring a phosphatidyl group from a second CDP-diacylglycerol to PG. It requires a divalent metal cation cofactor. Newly synthesized cardiolipins undergo remodeling, a process carried out by the enzyme tafazzin. A mutated tafazzin gene disrupts this post-synthetic remodeling and causes Barth syndrome (BTHS), an X-linked human disease (PMID: 16973164). BTHS patients seem to lack acyl specificity and consequently, many potential cardiolipin species can exist (PMID: 16226238).

## Steps
1. NADH + Dihydroxyacetone phosphate + Hydrogen Ion => NAD + Glycerol 3-phosphate; catalyst: Glycerol-3-phosphate dehydrogenase [NAD(+)], cytoplasmic (GPD1)
2. Isododecanoyl-CoA + Glycerol 3-phosphate => Coenzyme A + LPA(i-12:0/0:0); catalyst: Glycerol-3-phosphate acyltransferase 1, mitochondrial (GPAM)
3. LPA(i-12:0/0:0) + Isohexadecanoyl-CoA => Coenzyme A + PA(i-12:0/i-16:0); catalyst: 1-acyl-sn-glycerol-3-phosphate acyltransferase epsilon (AGPAT5)
4. Cytidine triphosphate + PA(i-12:0/i-16:0) => CDP-DG(i-12:0/i-16:0) + Pyrophosphate; catalyst: Phosphatidate cytidylyltransferase 2 (CDS2); EC 2.7.7.41
5. CDP-DG(i-12:0/i-16:0) + Glycerol 3-phosphate => Cytidine monophosphate + PGP(i-12:0/i-16:0); catalyst: CDP-diacylglycerol--glycerol-3-phosphate 3-phosphatidyltransferase, mitochondrial (PGS1); EC 2.7.8.5
6. Water + PGP(i-12:0/i-16:0) => PG(i-12:0/i-16:0) + Phosphate; catalyst: Phosphatidylglycerophosphatase and protein-tyrosine phosphatase 1 (PTPMT1)
7. CDP-DG(i-24:0/a-21:0) + PG(i-12:0/i-16:0) => Cytidine monophosphate + CL(i-12:0/i-16:0/i-24:0/a-21:0); catalyst: Cardiolipin synthase (CRLS1)

## Linked pathways
Glycolysis via Dihydroxyacetone phosphate

## Proteins
Phosphatidate cytidylyltransferase 2 (CDS2, O95674); Cardiolipin synthase (CRLS1, Q9UJA2); CDP-diacylglycerol--glycerol-3-phosphate 3-phosphatidyltransferase, mitochondrial (PGS1, Q32NB8); Glycerol-3-phosphate acyltransferase 1, mitochondrial (GPAM, Q9HCL2); Glycerol-3-phosphate dehydrogenase [NAD(+)], cytoplasmic (GPD1, P21695); Phosphatidylglycerophosphatase and protein-tyrosine phosphatase 1 (PTPMT1, Q8WUK0); 1-acyl-sn-glycerol-3-phosphate acyltransferase epsilon (AGPAT5, Q9NUQ2)

## Metabolites
CDP-DG(i-12:0/i-16:0); CDP-DG(i-24:0/a-21:0); CL(i-12:0/i-16:0/i-24:0/a-21:0); Coenzyme A; Cytidine monophosphate; Cytidine triphosphate; Dihydroxyacetone phosphate; Glycerol 3-phosphate; Hydrogen Ion; Isododecanoyl-CoA; Isohexadecanoyl-CoA; LPA(i-12:0/0:0); NAD; NADH; PA(i-12:0/i-16:0); PG(i-12:0/i-16:0); PGP(i-12:0/i-16:0); Phosphate; Pyrophosphate; Water

## References
PMID 16678169, PMID 21173190, PMID 22409430, PMID 18238778, PMID 16460752, PMID 24549054, PMID 7772607, PMID 14702039, PMID 17974005